AGORA2 Escherichia coli 99 0713: Phenylpropanoid biosynthesis
Organism: Escherichia coli 99 0713
4 reactions and 2 genes.

1. Coniferyl aldehyde:NADP oxidoreductase
   Coniferaldehyde + H2O + NADP+ <-> Ferulate + 2 H+ + NADPH  (cytosol)
   Genes: BE07_RS15535 or WP_001299679.1

2. Coniferyl aldehyde:NAD oxidoreductase
   Coniferaldehyde + H2O + NAD+ <-> Ferulate + 2 H+ + NADH  (cytosol)
   Genes: BE07_RS15535 or WP_001299679.1

3. sinapoyl aldehyde:NADP oxidoreductase
   H2O + NADP+ + Sinapaldehyde <-> 2 H+ + NADPH + Sinapate  (cytosol)
   Genes: BE07_RS15535 or WP_001299679.1

4. sinapoyl aldehyde:NAD oxidoreductase
   H2O + NAD+ + Sinapaldehyde <-> 2 H+ + NADH + Sinapate  (cytosol)
   Genes: WP_001299679.1 or BE07_RS15535

Genes: BE07_RS15535, WP_001299679.1